Histidine metabolism in Providencia stuartii (strain MRSN 2154)
Subsystem of Path2Models BMID000000142831, a genome-scale metabolic model of Providencia stuartii (strain MRSN 2154). It holds 15 reactions and 15 genes.
The model assigns no subsystems; reactions are grouped by the KEGG pathway of their KEGG reaction, so a group may be only a fragment of its pathway. Arrows are two-way because the pipeline did not curate directions.

1. 4-imidazolone-5-propanoate amidohydrolase (MNXR55662_i), EC 3.5.2.7
   H(+) + H2O + 4-Imidazolone-5-propanoate <=> H(+) + N-formimidoyl-L-glutamate(1-)  (intracellular)
   Genes: S70_02660

2. N-Formimino-L-glutamate formiminohydrolase (MNXR33152_i), EC 3.5.3.8
   H2O + N-formimidoyl-L-glutamate(1-) <=> formamide + L-glutamate  (intracellular)
   Genes: S70_03180

3. 5-Amino-2-oxopentanoate:2-oxoglutarate aminotransferase (MNXR31722_i), EC 2.6.1.9
   3-(imidazol-4-yl)-2-oxopropyl phosphate(2-) + L-glutamate <=> L-histidinol phosphate(1-) + 2-oxoglutarate  (intracellular)
   Genes: S70_01380 or S70_16330

4. L-Histidinol-phosphate phosphohydrolase (MNXR2969_i), EC 3.1.3.15
   L-histidinol(1+) + phosphate <=> L-histidinol phosphate(1-) + H2O  (intracellular)
   Genes: S70_07970 or S70_16325

5. R04558 (MNXR31741_i), EC 2.4.2.-, 4.1.3.-
   H(+) + D-erythro-1-(imidazol-4-yl)glycerol 3-phosphate(2-) + 5-amino-1-(5-phospho-D-ribosyl)imidazole-4-carboxamide(2-) + L-glutamate <=> 5-[(5-phospho-1-deoxy-D-ribulos-1-ylimino)methylamino]-1-(5-phospho-D-ribosyl)imidazole-4-carboxamide + L-glutamine zwitterion  (intracellular)
   Genes: S70_16310 or S70_16320

6. N-(5'-Phospho-D-ribosylformimino)-5-amino-1- (5''-phospho-D-ribosyl)-4-imidazolecarboxamide ketol-isomerase (MNXR4439_i), EC 5.3.1.16
   1-(5-phospho-D-ribosyl)-5-[(5-phospho-D-ribosylamino)methylideneamino]imidazole-4-carboxamide(4-) <=> 5-[(5-phospho-1-deoxy-D-ribulos-1-ylimino)methylamino]-1-(5-phospho-D-ribosyl)imidazole-4-carboxamide  (intracellular)
   Genes: S70_16315

7. 5-Formiminotetrahydrofolate:L-glutamate N-formiminotransferase (MNXR32839_i), EC 2.1.2.5, 4.3.1.4
   L-glutamate + 5-formimidoyltetrahydrofolate(2-) <=> N-formimidoyl-L-glutamate(1-) + (6S)-5,6,7,8-tetrahydrofolate  (intracellular)
   Genes: S70_03180

8. 4,5-Dihydro-4-oxo-5-imidazolepropanoate hydro-lyase (MNXR56038_i), EC 4.2.1.49
   H(+) + 4-Imidazolone-5-propanoate <=> H(+) + H2O + trans-urocanate  (intracellular)
   Genes: S70_02650 or S70_13745

9. L-histidine ammonia-lyase (urocanate-forming) (MNXR2963_i), EC 4.3.1.3
   NH4(+) + trans-urocanate <=> L-histidine zwitterion  (intracellular)
   Genes: S70_02645

10. L-histidinal:NAD+ oxidoreductase (MNXR59227_i), EC 1.1.1.23
   H2O + L-histidinal + NAD(+) <=> 2 H(+) + NADH(2-) + L-histidine zwitterion  (intracellular)
   Genes: S70_16335

11. L-Histidinol:NAD+ oxidoreductase (MNXR58251_i), EC 1.1.1.23
   H(+) + NADH(2-) + L-histidinal <=> L-histidinol(1+) + NAD(+)  (intracellular)
   Genes: S70_16335

12. 1-(5-phospho-D-ribosyl)-ATP:diphosphate phospho-alpha-D-ribosyl-transferase (MNXR55088_i), EC 2.4.2.17
   ATP + 5-phosphoribosyl diphosphate <=> diphosphate(3-) + 1-(5-phospho-D-ribosyl)-ATP  (intracellular)
   Genes: S70_16340

13. Phosphoribosyl-ATP pyrophosphohydrolase (MNXR4426_i), EC 3.6.1.31
   H(+) + diphosphate(3-) + 1-(5-phosphoribosyl)-5'-AMP <=> 1-(5-phospho-D-ribosyl)-ATP + H2O  (intracellular)
   Genes: S70_16305

14. D-erythro-1-(Imidazol-4-yl)glycerol 3-phosphate hydro-lyase (MNXR3090_i), EC 4.2.1.19
   3-(imidazol-4-yl)-2-oxopropyl phosphate(2-) + H2O <=> D-erythro-1-(imidazol-4-yl)glycerol 3-phosphate(2-)  (intracellular)
   Genes: S70_16325

15. 1-(5-phospho-D-ribosyl)-AMP 1,6-hydrolase (MNXR4424_i), EC 3.5.4.19
   1-(5-phospho-D-ribosyl)-5-[(5-phospho-D-ribosylamino)methylideneamino]imidazole-4-carboxamide(4-) <=> 1-(5-phosphoribosyl)-5'-AMP + H2O  (intracellular)
   Genes: S70_16305

Genes: S70_03180, S70_02660, S70_02650, S70_13745, S70_02645, S70_16340, S70_16335, S70_07970, S70_16325, S70_01380, S70_16330, S70_16315, S70_16305, S70_16310, S70_16320